Shewanella_woodyi_ATCC_51908_SEED_model (yw595/SEED): Pterin biosynthesis
Organism: Shewanella woodyi ATCC 51908
8 reactions and 5 genes.

1. GTP 7,8-8,9-dihydrolase, EC 3.5.4.16
   H2O + GTP -> Formamidopyrimidine nucleoside triphosphate  (cytosol)
   Genes: peg.4681

2. Formamidopyrimidine nucleoside triphosphate 7,8-8,9-dihydrolase, EC 3.5.4.16
   H2O + Formamidopyrimidine nucleoside triphosphate <-> Formate + H+ + 2,5-Diaminopyrimidine nucleoside triphosphate  (cytosol)
   Genes: peg.4681

3. GTP 7,8-8,9-dihydrolase, EC 3.5.4.16
   2,5-Diaminopyrimidine nucleoside triphosphate <-> 2,5-Diamino-6-(5'-triphosphoryl-3',4'-trihydroxy-2'-oxopentyl)- amino-4-oxopyrimidine  (cytosol)
   Genes: peg.4681

4. 2-Amino-4-hydroxy-6-(erythro-1,2,3-trihydroxypropyl), EC 3.5.4.16
   2,5-Diamino-6-(5'-triphosphoryl-3',4'-trihydroxy-2'-oxopentyl)- amino-4-oxopyrimidine -> H2O + 7,8-Dihydroneopterin 3'-triphosphate  (cytosol)
   Genes: peg.4681

5. NADH:6,7-dihydropteridine oxidoreductase, EC 1.5.1.34
   NADH + H+ + Dihydrobiopterin <-> NAD + Tetrahydrobiopterin  (cytosol)
   Genes: (peg.1161) or (peg.2526)

6. NADPH:6,7-dihydropteridine oxidoreductase, EC 1.5.1.34
   NADPH + H+ + Dihydrobiopterin <-> NADP + Tetrahydrobiopterin  (cytosol)
   Genes: (peg.1161) or (peg.2526)

7. L-phenylalanine,tetrahydrobiopterin:oxygen, EC 1.14.16.1
   O2 + L-Phenylalanine + Tetrahydrobiopterin -> L-Tyrosine + 4a-Hydroxytetrahydrobiopterin  (cytosol)
   Genes: peg.1774

8. 4a-hydroxytetrahydrobiopterin hydro-lyase, EC 4.2.1.96
   4a-Hydroxytetrahydrobiopterin <-> H2O + Dihydrobiopterin  (cytosol)
   Genes: peg.1775